One subsystem of Sphingomonas_sp_MAG_02_testmultiplegenomes (TheMEMOLab/SalmonMicrobialGenomeAtlas_SMGA), a genome-scale metabolic model of an organism or community that the file does not name: 17 reactions and 19 genes.
The model file names no subsystems; reactions are grouped by the subsystem or pathway that their identifiers have in BiGG, VMH, KEGG or MetaCyc, so a group may be only a fragment of its pathway.

reaction | equation | compartment | EC | gene rule | PMID
L arogenate NAD plus oxidoreductase | NAD+ + L-Arogenate => CO2 + NADH + L-Tyrosine | cytosol | 1.3.1.43, 1.3.1.79 | Sphingomonas_sp._MAG_02__testmultiplegenomes.RAST.CDS.1042 | -
Phosphoenolpyruvate D erythrose 4 phosphate C 1 carboxyvinyltransferase phosphate hydrolysing 2 carboxy 2 oxoethyl forming | H2O + Phosphoenolpyruvate + D-Erythrose 4-phosphate => Phosphate + 2-Dehydro-3-deoxy-D-arabino-heptonate 7-phosphate | cytosol | 2.5.1.54, 4.1.2.15 | Sphingomonas_sp._MAG_02__testmultiplegenomes.RAST.CDS.3727 | -
2 Dehydro 3 deoxy D arabino heptonate 7 phosphate phosphate lyase cyclyzing | 2-Dehydro-3-deoxy-D-arabino-heptonate 7-phosphate => Phosphate + 3-Dehydroquinate | cytosol | 4.2.3.4 | Sphingomonas_sp._MAG_02__testmultiplegenomes.RAST.CDS.2445 | -
3 Dehydroquinate hydro lyase | 3-Dehydroquinate => H2O + 3-Dehydroshikimate | cytosol | 4.2.1.10 | Sphingomonas_sp._MAG_02__testmultiplegenomes.RAST.CDS.3792 | -
Shikimate NADP plus 3 oxidoreductase | NADP+ + Shikimate <=> H+ + NADPH + 3-Dehydroshikimate | cytosol | 1.1.1.25, 1.1.1.282 | Sphingomonas_sp._MAG_02__testmultiplegenomes.RAST.CDS.71 or Sphingomonas_sp._MAG_02__testmultiplegenomes.RAST.CDS.770 | -
1S 2R 1 C indol 3 ylglycerol 3 phosphate D glyceraldehyde 3 phosphate lyase | C'-(3-Indolyl)-glycerol 3-phosphate <=> Indole + Glyceraldehyde 3-phosphate | cytosol | 4.1.2.8, 4.2.1.20 | (Sphingomonas_sp._MAG_02__testmultiplegenomes.RAST.CDS.2492 or Sphingomonas_sp._MAG_02__testmultiplegenomes.RAST.CDS.2024) and Sphingomonas_sp._MAG_02__testmultiplegenomes.RAST.CDS.2491 | -
L serine hydro lyase adding indole L tryptophan forming | L-Serine + Indole => H2O + L-Tryptophan | cytosol | 4.2.1.122, 4.2.1.20 | Sphingomonas_sp._MAG_02__testmultiplegenomes.RAST.CDS.2491 and (Sphingomonas_sp._MAG_02__testmultiplegenomes.RAST.CDS.2024 or Sphingomonas_sp._MAG_02__testmultiplegenomes.RAST.CDS.2492) | -
ATP shikimate 3 phosphotransferase | ATP + Shikimate => H+ + ADP + Shikimate 5-phosphate | cytosol | 2.7.1.71 | Sphingomonas_sp._MAG_02__testmultiplegenomes.RAST.CDS.2444 | -
Phosphoenolpyruvate 3 phosphoshikimate 5 O 1 carboxyvinyl transferase | Phosphoenolpyruvate + Shikimate 5-phosphate <=> Phosphate + 5-O-(1-Carboxyvinyl)-3-phosphoshikimate | cytosol | 2.5.1.19 | Sphingomonas_sp._MAG_02__testmultiplegenomes.RAST.CDS.1042 or Sphingomonas_sp._MAG_02__testmultiplegenomes.RAST.CDS.1763 | -
5 O 1 Carboxyvinyl 3 phosphoshikimate phosphate lyase chorismate forming | 5-O-(1-Carboxyvinyl)-3-phosphoshikimate => Phosphate + Chorismate | cytosol | 4.2.3.5 | Sphingomonas_sp._MAG_02__testmultiplegenomes.RAST.CDS.1036 | -
chorismate pyruvate lyase amino accepting anthranilate forming | Ammonium + Chorismate => H2O + H+ + Pyruvate + Anthranilate | cytosol | 4.1.3.27 | Sphingomonas_sp._MAG_02__testmultiplegenomes.RAST.CDS.133 and (Sphingomonas_sp._MAG_02__testmultiplegenomes.RAST.CDS.135 or Sphingomonas_sp._MAG_02__testmultiplegenomes.RAST.CDS.1227) | -
Chorismate pyruvate lyase amino accepting | L-Glutamine + Chorismate => H+ + Pyruvate + L-Glutamate + Anthranilate | cytosol | 4.1.3.27 | (Sphingomonas_sp._MAG_02__testmultiplegenomes.RAST.CDS.1227 or Sphingomonas_sp._MAG_02__testmultiplegenomes.RAST.CDS.135) and Sphingomonas_sp._MAG_02__testmultiplegenomes.RAST.CDS.133 | -
Chorismate pyruvatemutase | Chorismate => Prephenate | cytosol | 5.4.99.5 | Sphingomonas_sp._MAG_02__testmultiplegenomes.RAST.CDS.2628 or Sphingomonas_sp._MAG_02__testmultiplegenomes.RAST.CDS.3037 | -
prephenate hydro lyase decarboxylating phenylpyruvate forming | H+ + Prephenate => H2O + CO2 + Phenylpyruvate | cytosol | 4.2.1.51, 4.2.1.91 | Sphingomonas_sp._MAG_02__testmultiplegenomes.RAST.CDS.2628 or Sphingomonas_sp._MAG_02__testmultiplegenomes.RAST.CDS.3037 | -
Prephenate NAD plus oxidoreductasedecarboxylating | NAD+ + Prephenate => CO2 + NADH + 3-(4-Hydroxyphenyl)pyruvate | cytosol | 1.3.1.12 | Sphingomonas_sp._MAG_02__testmultiplegenomes.RAST.CDS.1042 or Sphingomonas_sp._MAG_02__testmultiplegenomes.RAST.CDS.1763 | -
Prephenate NADP plus oxidoreductasedecarboxylating | NADP+ + Prephenate => CO2 + NADPH + 3-(4-Hydroxyphenyl)pyruvate | cytosol | 1.3.1.13 | Sphingomonas_sp._MAG_02__testmultiplegenomes.RAST.CDS.1042 | -
N 5 Phospho beta D ribosylanthranilate ketol isomerase | N-(5-Phospho-D-ribosyl)anthranilate <=> 1-(2-Carboxyphenylamino)-1-deoxy-D-ribulose 5-phosphate | cytosol | 5.3.1.24 | Sphingomonas_sp._MAG_02__testmultiplegenomes.RAST.CDS.2307 or Sphingomonas_sp._MAG_02__testmultiplegenomes.RAST.CDS.2025 | -

Genes: Sphingomonas_sp._MAG_02__testmultiplegenomes.RAST.CDS.2491, Sphingomonas_sp._MAG_02__testmultiplegenomes.RAST.CDS.2024, Sphingomonas_sp._MAG_02__testmultiplegenomes.RAST.CDS.2492, Sphingomonas_sp._MAG_02__testmultiplegenomes.RAST.CDS.1042, Sphingomonas_sp._MAG_02__testmultiplegenomes.RAST.CDS.133, Sphingomonas_sp._MAG_02__testmultiplegenomes.RAST.CDS.135, Sphingomonas_sp._MAG_02__testmultiplegenomes.RAST.CDS.1227, Sphingomonas_sp._MAG_02__testmultiplegenomes.RAST.CDS.2628, Sphingomonas_sp._MAG_02__testmultiplegenomes.RAST.CDS.3037, Sphingomonas_sp._MAG_02__testmultiplegenomes.RAST.CDS.1036, Sphingomonas_sp._MAG_02__testmultiplegenomes.RAST.CDS.1763, Sphingomonas_sp._MAG_02__testmultiplegenomes.RAST.CDS.3727, Sphingomonas_sp._MAG_02__testmultiplegenomes.RAST.CDS.2444, Sphingomonas_sp._MAG_02__testmultiplegenomes.RAST.CDS.71, Sphingomonas_sp._MAG_02__testmultiplegenomes.RAST.CDS.770, Sphingomonas_sp._MAG_02__testmultiplegenomes.RAST.CDS.2445, Sphingomonas_sp._MAG_02__testmultiplegenomes.RAST.CDS.3792, Sphingomonas_sp._MAG_02__testmultiplegenomes.RAST.CDS.2307, Sphingomonas_sp._MAG_02__testmultiplegenomes.RAST.CDS.2025

Subsystem: Phenylalanine, tyrosine and tryptophan biosynthesis